One subsystem of Results_151006_Aerobic_0.25_iMM904_NADcorrected_1127_FTHFLm_g_m_n_c (tlawrence3/Tasmanian-Devil), a genome-scale metabolic model of Saccharomyces cerevisiae S288C: 5 reactions and 3 genes.
The model file names no subsystems; reactions are grouped by the subsystem or pathway that their identifiers have in BiGG, VMH, KEGG or MetaCyc, so a group may be only a fragment of its pathway.

- 5_Formyltetrahydrofolate => 5 10 Methenyltetrahydrofolate in the mitochondrion. 5 formethyltetrahydrofolate cyclo ligase  mitochondrial (EC 6.3.3.2), no gene assigned.
- Formate + 5 6 7 8 Tetrahydrofolate => 10_Formyltetrahydrofolate in the cytosol. Formate-tetrahydrofolate ligase (EC 6.3.4.3), encoded by ADE3.
- 5 10 Methenyltetrahydrofolate <=> 10_Formyltetrahydrofolate in the cytosol. Methenyltetrahydrofolate cyclohydrolase (EC 1.5.1.15, 3.5.4.9), encoded by ADE3.
- 5 10 Methylenetetrahydrofolate => 5 10 Methenyltetrahydrofolate in the cytosol. Methylenetetrahydrofolate dehydrogenase (NADP) (EC 1.5.1.5), encoded by ADE3.
- 5 10 Methylenetetrahydrofolate => 5_Methyltetrahydrofolate in the cytosol. 5 10 methylenetetrahydrofolatereductase  NADPH (EC 1.5.1.20), encoded by MET12 or MET13.

Genes: ADE3, MET12, MET13

Subsystem: Folate Metabolism